Pathway: Fatty acid biosynthesis - Glaesserella parasuis SH03
KEGG pathway hpas00061
Organism: Glaesserella parasuis SH03 (Prokaryotes > Bacteria > other Gammaproteobacteria > Glaesserella)
Projected from a reference pathway through KEGG orthologs, so not all of it need apply to this organism.
Class: Metabolism > Lipid metabolism

Fatty acid biosynthesis, elongation (module M00083, complete in this genome):
(1) Acetyl-[acyl-carrier protein] + Malonyl-[acyl-carrier protein] => Acetoacetyl-[acp]. Acetyl-[acyl-carrier protein] + Malonyl-[acyl-carrier protein] <=> Acetoacetyl-[acp] + CO2 + Acyl-carrier protein (R04355, EC 2.3.1.41). Catalysed by 3-oxoacyl-[acyl-carrier-protein] synthase I: JL26_06835.
(2) Acetoacetyl-[acp] <=> (3R)-3-Hydroxybutanoyl-[acyl-carrier protein]. (3R)-3-Hydroxybutanoyl-[acyl-carrier protein] + NADP+ <=> Acetoacetyl-[acp] + NADPH + H+ (R04533, EC 1.1.1.100). Catalysed by 3-oxoacyl-[acyl-carrier protein] reductase: fabG (JL26_00810).
(3) (3R)-3-Hydroxybutanoyl-[acyl-carrier protein] <=> But-2-enoyl-[acyl-carrier protein]. (3R)-3-Hydroxybutanoyl-[acyl-carrier protein] <=> But-2-enoyl-[acyl-carrier protein] + H2O (R04428, EC 4.2.1.59). Catalysed by 3-hydroxyacyl-[acyl-carrier protein] dehydratase / trans-2-decenoyl-[acyl-carrier protein] isomerase: JL26_06415; 3-hydroxyacyl-[acyl-carrier-protein] dehydratase: JL26_11020.
(4) But-2-enoyl-[acyl-carrier protein] <=> Butyryl-[acp]. Butyryl-[acp] + NAD+ <=> But-2-enoyl-[acyl-carrier protein] + NADH + H+ (R04429, EC 1.3.1.9). Catalysed by enoyl-[acyl-carrier protein] reductase I: JL26_03275. Alternatively: Butyryl-[acp] + NADP+ <=> But-2-enoyl-[acyl-carrier protein] + NADPH + H+ (R04430, EC 1.3.1.10). Catalysed by enoyl-[acyl-carrier protein] reductase I: JL26_03275.
(5) Butyryl-[acp] + Malonyl-[acyl-carrier protein] => 3-Oxohexanoyl-[acp]. Butyryl-[acp] + Malonyl-[acyl-carrier protein] <=> 3-Oxohexanoyl-[acp] + CO2 + Acyl-carrier protein (R04952, EC 2.3.1.41). Catalysed by 3-oxoacyl-[acyl-carrier-protein] synthase I: JL26_06835.
(6) 3-Oxohexanoyl-[acp] <=> (3R)-3-Hydroxyhexanoyl-[acyl-carrier protein]. (3R)-3-Hydroxyhexanoyl-[acyl-carrier protein] + NADP+ <=> 3-Oxohexanoyl-[acp] + NADPH + H+ (R04953, EC 1.1.1.100). Catalysed by 3-oxoacyl-[acyl-carrier protein] reductase: fabG.
(7) (3R)-3-Hydroxyhexanoyl-[acyl-carrier protein] <=> trans-Hex-2-enoyl-[acp]. (3R)-3-Hydroxyhexanoyl-[acyl-carrier protein] <=> trans-Hex-2-enoyl-[acp] + H2O (R04954, EC 4.2.1.59). Catalysed by 3-hydroxyacyl-[acyl-carrier protein] dehydratase / trans-2-decenoyl-[acyl-carrier protein] isomerase: JL26_06415; 3-hydroxyacyl-[acyl-carrier-protein] dehydratase: JL26_11020.
(8) trans-Hex-2-enoyl-[acp] <=> Hexanoyl-[acp]. Hexanoyl-[acp] + NAD+ <=> trans-Hex-2-enoyl-[acp] + NADH + H+ (R04955, EC 1.3.1.9). Catalysed by enoyl-[acyl-carrier protein] reductase I: JL26_03275. Alternatively: Hexanoyl-[acp] + NADP+ <=> trans-Hex-2-enoyl-[acp] + NADPH + H+ (R04956, EC 1.3.1.10). Catalysed by enoyl-[acyl-carrier protein] reductase I: JL26_03275.
(9) Hexanoyl-[acp] + Malonyl-[acyl-carrier protein] => 3-Oxooctanoyl-[acp]. Hexanoyl-[acp] + Malonyl-[acyl-carrier protein] <=> 3-Oxooctanoyl-[acp] + CO2 + Acyl-carrier protein (R04957, EC 2.3.1.41). Catalysed by 3-oxoacyl-[acyl-carrier-protein] synthase I: JL26_06835.
(10) 3-Oxooctanoyl-[acp] <=> (3R)-3-Hydroxyoctanoyl-[acyl-carrier protein]. (3R)-3-Hydroxyoctanoyl-[acyl-carrier protein] + NADP+ <=> 3-Oxooctanoyl-[acp] + NADPH + H+ (R04536, EC 1.1.1.100). Catalysed by 3-oxoacyl-[acyl-carrier protein] reductase: fabG.
(11) (3R)-3-Hydroxyoctanoyl-[acyl-carrier protein] <=> trans-Oct-2-enoyl-[acp]. (3R)-3-Hydroxyoctanoyl-[acyl-carrier protein] <=> trans-Oct-2-enoyl-[acp] + H2O (R04537, EC 4.2.1.59). Catalysed by 3-hydroxyacyl-[acyl-carrier protein] dehydratase / trans-2-decenoyl-[acyl-carrier protein] isomerase: JL26_06415; 3-hydroxyacyl-[acyl-carrier-protein] dehydratase: JL26_11020.
(12) trans-Oct-2-enoyl-[acp] <=> Octanoyl-[acp]. Octanoyl-[acp] + NAD+ <=> trans-Oct-2-enoyl-[acp] + NADH + H+ (R04958, EC 1.3.1.9). Catalysed by enoyl-[acyl-carrier protein] reductase I: JL26_03275. Alternatively: Octanoyl-[acp] + NADP+ <=> trans-Oct-2-enoyl-[acp] + NADPH + H+ (R04959, EC 1.3.1.10). Catalysed by enoyl-[acyl-carrier protein] reductase I: JL26_03275.
(13) Octanoyl-[acp] + Malonyl-[acyl-carrier protein] => 3-Oxodecanoyl-[acp]. Octanoyl-[acp] + Malonyl-[acyl-carrier protein] <=> 3-Oxodecanoyl-[acp] + CO2 + Acyl-carrier protein (R04960, EC 2.3.1.41). Catalysed by 3-oxoacyl-[acyl-carrier-protein] synthase I: JL26_06835.
(14) 3-Oxodecanoyl-[acp] <=> (3R)-3-Hydroxydecanoyl-[acyl-carrier protein]. (3R)-3-Hydroxydecanoyl-[acyl-carrier protein] + NADP+ <=> 3-Oxodecanoyl-[acp] + NADPH (R04534, EC 1.1.1.100). Catalysed by 3-oxoacyl-[acyl-carrier protein] reductase: fabG.
(15) (3R)-3-Hydroxydecanoyl-[acyl-carrier protein] <=> trans-Dec-2-enoyl-[acp]. (3R)-3-Hydroxydecanoyl-[acyl-carrier protein] <=> trans-Dec-2-enoyl-[acp] + H2O (R04535, EC 4.2.1.59). Catalysed by 3-hydroxyacyl-[acyl-carrier protein] dehydratase / trans-2-decenoyl-[acyl-carrier protein] isomerase: JL26_06415; 3-hydroxyacyl-[acyl-carrier-protein] dehydratase: JL26_11020.
(16) trans-Dec-2-enoyl-[acp] <=> Decanoyl-[acp]. Decanoyl-[acp] + NAD+ <=> trans-Dec-2-enoyl-[acp] + NADH + H+ (R04961, EC 1.3.1.9). Catalysed by enoyl-[acyl-carrier protein] reductase I: JL26_03275. Alternatively: Decanoyl-[acp] + NADP+ <=> trans-Dec-2-enoyl-[acp] + NADPH + H+ (R04962, EC 1.3.1.10). Catalysed by enoyl-[acyl-carrier protein] reductase I: JL26_03275.
(17) Decanoyl-[acp] + Malonyl-[acyl-carrier protein] => 3-Oxododecanoyl-[acp]. Decanoyl-[acp] + Malonyl-[acyl-carrier protein] <=> 3-Oxododecanoyl-[acp] + CO2 + Acyl-carrier protein (R04963, EC 2.3.1.41). Catalysed by 3-oxoacyl-[acyl-carrier-protein] synthase I: JL26_06835.
(18) 3-Oxododecanoyl-[acp] <=> (3R)-3-Hydroxydodecanoyl-[acyl-carrier protein]. (3R)-3-Hydroxydodecanoyl-[acyl-carrier protein] + NADP+ <=> 3-Oxododecanoyl-[acp] + NADPH + H+ (R04964, EC 1.1.1.100). Catalysed by 3-oxoacyl-[acyl-carrier protein] reductase: fabG.
(19) (3R)-3-Hydroxydodecanoyl-[acyl-carrier protein] <=> trans-Dodec-2-enoyl-[acp]. (3R)-3-Hydroxydodecanoyl-[acyl-carrier protein] <=> trans-Dodec-2-enoyl-[acp] + H2O (R04965, EC 4.2.1.59). Catalysed by 3-hydroxyacyl-[acyl-carrier protein] dehydratase / trans-2-decenoyl-[acyl-carrier protein] isomerase: JL26_06415; 3-hydroxyacyl-[acyl-carrier-protein] dehydratase: JL26_11020.
(20) trans-Dodec-2-enoyl-[acp] <=> Dodecanoyl-[acyl-carrier protein]. Dodecanoyl-[acyl-carrier protein] + NAD+ <=> trans-Dodec-2-enoyl-[acp] + NADH + H+ (R04724, EC 1.3.1.9). Catalysed by enoyl-[acyl-carrier protein] reductase I: JL26_03275. Alternatively: Dodecanoyl-[acyl-carrier protein] + NADP+ <=> trans-Dodec-2-enoyl-[acp] + NADPH + H+ (R04725, EC 1.3.1.10). Catalysed by enoyl-[acyl-carrier protein] reductase I: JL26_03275.
(21) Dodecanoyl-[acyl-carrier protein] + Malonyl-[acyl-carrier protein] => 3-Oxotetradecanoyl-[acp]. Dodecanoyl-[acyl-carrier protein] + Malonyl-[acyl-carrier protein] <=> 3-Oxotetradecanoyl-[acp] + CO2 + Acyl-carrier protein (R04726, EC 2.3.1.41). Catalysed by 3-oxoacyl-[acyl-carrier-protein] synthase I: JL26_06835.
(22) 3-Oxotetradecanoyl-[acp] <=> (3R)-3-Hydroxytetradecanoyl-[acyl-carrier protein]. (3R)-3-Hydroxytetradecanoyl-[acyl-carrier protein] + NADP+ <=> 3-Oxotetradecanoyl-[acp] + NADPH + H+ (R04566, EC 1.1.1.100). Catalysed by 3-oxoacyl-[acyl-carrier protein] reductase: fabG.
(23) (3R)-3-Hydroxytetradecanoyl-[acyl-carrier protein] <=> trans-Tetradec-2-enoyl-[acp]. (3R)-3-Hydroxytetradecanoyl-[acyl-carrier protein] <=> trans-Tetradec-2-enoyl-[acp] + H2O (R04568, EC 4.2.1.59). Catalysed by 3-hydroxyacyl-[acyl-carrier protein] dehydratase / trans-2-decenoyl-[acyl-carrier protein] isomerase: JL26_06415; 3-hydroxyacyl-[acyl-carrier-protein] dehydratase: JL26_11020.
(24) trans-Tetradec-2-enoyl-[acp] <=> Tetradecanoyl-[acp]. Tetradecanoyl-[acp] + NAD+ <=> trans-Tetradec-2-enoyl-[acp] + NADH + H+ (R04966, EC 1.3.1.9). Catalysed by enoyl-[acyl-carrier protein] reductase I: JL26_03275. Alternatively: Tetradecanoyl-[acp] + NADP+ <=> trans-Tetradec-2-enoyl-[acp] + NADPH + H+ (R04967, EC 1.3.1.10). Catalysed by enoyl-[acyl-carrier protein] reductase I: JL26_03275.
(25) Tetradecanoyl-[acp] + Malonyl-[acyl-carrier protein] => 3-Oxohexadecanoyl-[acp]. Tetradecanoyl-[acp] + Malonyl-[acyl-carrier protein] <=> 3-Oxohexadecanoyl-[acp] + CO2 + Acyl-carrier protein (R04968, EC 2.3.1.41). Catalysed by 3-oxoacyl-[acyl-carrier-protein] synthase I: JL26_06835.
(26) 3-Oxohexadecanoyl-[acp] <=> (3R)-3-Hydroxypalmitoyl-[acyl-carrier protein]. (3R)-3-Hydroxypalmitoyl-[acyl-carrier protein] + NADP+ <=> 3-Oxohexadecanoyl-[acp] + NADPH + H+ (R04543, EC 1.1.1.100). Catalysed by 3-oxoacyl-[acyl-carrier protein] reductase: fabG.
(27) (3R)-3-Hydroxypalmitoyl-[acyl-carrier protein] <=> trans-Hexadec-2-enoyl-[acp]. (3R)-3-Hydroxypalmitoyl-[acyl-carrier protein] <=> trans-Hexadec-2-enoyl-[acp] + H2O (R04544, EC 4.2.1.59). Catalysed by 3-hydroxyacyl-[acyl-carrier protein] dehydratase / trans-2-decenoyl-[acyl-carrier protein] isomerase: JL26_06415; 3-hydroxyacyl-[acyl-carrier-protein] dehydratase: JL26_11020.
(28) trans-Hexadec-2-enoyl-[acp] <=> Hexadecanoyl-[acp]. Hexadecanoyl-[acp] + NAD+ <=> trans-Hexadec-2-enoyl-[acp] + NADH + H+ (R04969, EC 1.3.1.9). Catalysed by enoyl-[acyl-carrier protein] reductase I: JL26_03275. Alternatively: Hexadecanoyl-[acp] + NADP+ <=> trans-Hexadec-2-enoyl-[acp] + NADPH + H+ (R04970, EC 1.3.1.10). Catalysed by enoyl-[acyl-carrier protein] reductase I: JL26_03275.

Fatty acid biosynthesis, initiation (module M00082, complete in this genome):
(1) Acetyl-CoA <=> Malonyl-CoA. ATP + Acetyl-CoA + HCO3- <=> ADP + Orthophosphate + Malonyl-CoA (R00742, EC 6.4.1.2). Catalysed by acetyl-CoA carboxylase, biotin carboxylase subunit: JL26_10935; acetyl-CoA carboxylase carboxyl transferase subunit alpha: JL26_07495; acetyl-CoA carboxylase carboxyl transferase subunit beta: JL26_03935; acetyl-CoA carboxylase biotin carboxyl carrier protein: JL26_10930.
(2) Malonyl-CoA => Malonyl-[acyl-carrier protein]. Malonyl-CoA + Acyl-carrier protein <=> CoA + Malonyl-[acyl-carrier protein] (R01626, EC 2.3.1.39). Catalysed by [acyl-carrier-protein] S-malonyltransferase: JL26_00815.
(3) From the substrate of step 1: Acetyl-CoA => Acetyl-[acyl-carrier protein]. Reaction R01624. No gene is listed for this step.
(4) Acetyl-[acyl-carrier protein] + Malonyl-[acyl-carrier protein] => Acetoacetyl-[acp]. Reaction R04355 (JL26_06835), as in step 1 of module M00083.
Alternative to steps 3-4: Acetyl-CoA + Malonyl-[acyl-carrier protein] => Acetoacetyl-[acp]. Acetyl-CoA + Malonyl-[acyl-carrier protein] <=> Acetoacetyl-[acp] + CoA + CO2 (R10707, EC 2.3.1.180). Catalysed by 3-oxoacyl-[acyl-carrier-protein] synthase III: JL26_08870.

Further reactions:
Hexadecanoic acid => Palmitoyl-CoA. ATP + Hexadecanoic acid + CoA <=> AMP + Palmitoyl-CoA + Diphosphate (R01280, EC 6.2.1.3). Catalysed by long-chain-fatty-acid---CoA ligase: JL26_09945, JL26_04940.
Acyl-[acyl-carrier protein] + Malonyl-[acyl-carrier protein] => 3-Oxoacyl-[acyl-carrier protein]. Acyl-[acyl-carrier protein] + Malonyl-[acyl-carrier protein] <=> 3-Oxoacyl-[acyl-carrier protein] + CO2 + Acyl-carrier protein (R02768, EC 2.3.1.41). Catalysed by 3-oxoacyl-[acyl-carrier-protein] synthase I: JL26_06835.
3-Oxoacyl-[acyl-carrier protein] <=> (3R)-3-Hydroxyacyl-[acyl-carrier protein]. (3R)-3-Hydroxyacyl-[acyl-carrier protein] + NADP+ <=> 3-Oxoacyl-[acyl-carrier protein] + NADPH + H+ (R02767, EC 1.1.1.100). Catalysed by 3-oxoacyl-[acyl-carrier protein] reductase: fabG.
(3R)-3-Hydroxyacyl-[acyl-carrier protein] <=> trans-2,3-Dehydroacyl-[acyl-carrier protein]. (3R)-3-Hydroxyacyl-[acyl-carrier protein] <=> trans-2,3-Dehydroacyl-[acyl-carrier protein] + H2O (R10208, EC 4.2.1.59). Catalysed by 3-hydroxyacyl-[acyl-carrier protein] dehydratase / trans-2-decenoyl-[acyl-carrier protein] isomerase: JL26_06415; 3-hydroxyacyl-[acyl-carrier-protein] dehydratase: JL26_11020.
trans-2,3-Dehydroacyl-[acyl-carrier protein] <=> Acyl-[acyl-carrier protein]. Acyl-[acyl-carrier protein] + NAD+ <=> trans-2,3-Dehydroacyl-[acyl-carrier protein] + NADH + H+ (R01403, EC 1.3.1.9). Catalysed by enoyl-[acyl-carrier protein] reductase I: JL26_03275.
trans-2,3-Dehydroacyl-[acyl-carrier protein] <=> Acyl-[acyl-carrier protein]. Acyl-[acyl-carrier protein] + NADP+ <=> trans-2,3-Dehydroacyl-[acyl-carrier protein] + NADPH + H+ (R01404, EC 1.3.1.10). Catalysed by enoyl-[acyl-carrier protein] reductase I: JL26_03275.
Hexadecanoyl-[acp] + Malonyl-[acyl-carrier protein] => 3-Oxostearoyl-[acp]. Hexadecanoyl-[acp] + Malonyl-[acyl-carrier protein] <=> 3-Oxostearoyl-[acp] + Acyl-carrier protein + CO2 (R07762, EC 2.3.1.41). Catalysed by 3-oxoacyl-[acyl-carrier-protein] synthase I: JL26_06835.
3-Oxostearoyl-[acp] <=> (3R)-3-Hydroxyoctadecanoyl-[acyl-carrier protein]. 3-Oxostearoyl-[acp] + NADPH + H+ <=> (3R)-3-Hydroxyoctadecanoyl-[acyl-carrier protein] + NADP+ (R07763, EC 1.1.1.100). Catalysed by 3-oxoacyl-[acyl-carrier protein] reductase: fabG.
(3R)-3-Hydroxyoctadecanoyl-[acyl-carrier protein] <=> (2E)-Octadecenoyl-[acp]. (3R)-3-Hydroxyoctadecanoyl-[acyl-carrier protein] <=> (2E)-Octadecenoyl-[acp] + H2O (R07764, EC 2.3.1.-, 4.2.1.-). Catalysed by 3-hydroxyacyl-[acyl-carrier-protein] dehydratase: JL26_11020.
(2E)-Octadecenoyl-[acp] <=> Octadecanoyl-[acyl-carrier protein]. (2E)-Octadecenoyl-[acp] + NADH + H+ <=> Octadecanoyl-[acyl-carrier protein] + NAD+ (R07765, EC 1.3.1.9). Catalysed by enoyl-[acyl-carrier protein] reductase I: JL26_03275.
trans-Dec-2-enoyl-[acp] <=> cis-Dec-3-enoyl-[acp] (R07639, EC 5.3.3.14). Catalysed by 3-hydroxyacyl-[acyl-carrier protein] dehydratase / trans-2-decenoyl-[acyl-carrier protein] isomerase: JL26_06415.
Long-chain fatty acid => Long-chain acyl-CoA. ATP + Long-chain fatty acid + CoA <=> AMP + Diphosphate + Long-chain acyl-CoA (R00390, EC 6.2.1.3). Catalysed by long-chain-fatty-acid---CoA ligase: JL26_09945, JL26_04940.

Other genes on the map:
JL26_09900: acyl carrier protein [K02078]

Modules complete in this genome:
beta-Oxidation, acyl-CoA synthesis (M00086)
Fatty acid biosynthesis, initiation (M00082)
Fatty acid biosynthesis, elongation (M00083)
